Glyoxylate and dicarboxylate metabolism in Escherichia coli P0299438 4
Subsystem of AGORA2 Escherichia coli P0299438 4, a genome-scale metabolic model of Escherichia coli P0299438 4, version 2.01. It holds 17 reactions and 25 genes.

1. Formate Dehydrogenase (FDH), EC 1.2.1.2
   Formate + Nicotinamide adenine dinucleotide → Carbon dioxide + Nicotinamide adenine dinucleotide - reduced  (cytosol)
   Genes: ECP02994384_RS08595 or (ECP02994384_RS08580 or ECP02994384_RS08585) or ECP02994384_RS08590 or ECP02994384_RS08705 or ECP02994384_RS22450 or ECP02994384_RS22440 or ECP02994384_RS22445 or ECP02994384_RS22460
   Rhea 15988; KEGG R00519; MetaNetX MNXR99475

2. Glycolaldehyde dehydrogenase (GCALDDr), EC 1.2.1.21
   glycolaldehyde + Water + Nicotinamide adenine dinucleotide ⇌ glycolate + 2 proton + Nicotinamide adenine dinucleotide - reduced  (cytosol)
   Genes: ECP02994384_RS08315
   MetaNetX MNXR2565

3. Glycolate oxidase (GLYCTO1), EC 1.1.3.15
   glycolate + O2 → glyoxylate + Hydrogen peroxide  (cytosol)
   Genes: ECP02994384_RS17110 and unknown gene
   Rhea 25314; KEGG R00475; MetaNetX MNXR100338

4. glyoxalate carboligase (GLXCL), EC 4.1.1.47
   2 glyoxylate + proton → 2-Hydroxy-3-oxopropanoate + Carbon dioxide  (cytosol)
   Genes: ECP02994384_RS03010
   MetaNetX MNXR2736

5. hydroxypyruvate isomerase (HPYRI), EC 5.3.1.22
   3-hydroxypyruvate ⇌ 2-Hydroxy-3-oxopropanoate  (cytosol)
   Genes: ECP02994384_RS03015 or ECP02994384_RS15790
   MetaNetX MNXR3014

6. tartronate semialdehyde reductase irreversible (TRSAR)
   2-Hydroxy-3-oxopropanoate + proton + Nicotinamide adenine dinucleotide - reduced → D-glycerate + Nicotinamide adenine dinucleotide  (cytosol)
   Genes: ECP02994384_RS03020 or ECP02994384_RS17900

7. tartronate semialdehyde reductase, NADP (TRSARry), EC 1.1.1.60
   2-Hydroxy-3-oxopropanoate + proton + Nicotinamide adenine dinucleotide phosphate - reduced ⇌ D-glycerate + Nicotinamide adenine dinucleotide phosphate  (cytosol)
   Genes: ECP02994384_RS17900 or ECP02994384_RS03020
   MetaNetX MNXR6034

8. Glyoxylate synthase, reversible (GLXS), EC 2.3.3.9
   Coenzyme A + proton + L-malate ⇌ Acetyl-CoA + glyoxylate + Water  (cytosol)
   Genes: 1116039.3.3392_45.peg or 1116039.3.4571_44.peg
   MetaNetX MNXR3388

9. Glycolate oxidase (GLYCTO2), EC 1.1.3.15
   glycolate + Ubiquinone-8 → glyoxylate + Ubiquinol-8  (cytosol)
   Genes: ECP02994384_RS17105 and ECP02994384_RS17100 and ECP02994384_RS17110
   MetaNetX MNXR55600

10. Glycolate oxidase (GLYCTO3), EC 1.1.3.15
   glycolate + Menaquinone 8 → glyoxylate + Menaquinol 8  (cytosol)
   Genes: ECP02994384_RS17105 and ECP02994384_RS17100 and ECP02994384_RS17110
   MetaNetX MNXR69173

11. Glycolate oxidase (GLYCTO4), EC 1.1.3.15
   2-Demethylmenaquinone 8 + glycolate → 2-Demethylmenaquinol 8 + glyoxylate  (cytosol)
   Genes: ECP02994384_RS17110 and ECP02994384_RS17100 and ECP02994384_RS17105
   MetaNetX MNXR69174

12. lacaldehyde reductase (S-propane-1,2-diol forming) (LCARS), EC 1.1.1.77
   proton + (S)-lactaldehyde + Nicotinamide adenine dinucleotide - reduced ⇌ (S)-propane-1,2-diol + Nicotinamide adenine dinucleotide  (cytosol)
   Genes: ECP02994384_RS16115
   Rhea 15936; KEGG R02258; MetaNetX MNXR95714

13. Phosphoglycolate Phosphatase (PGLYCP), EC 3.1.3.18
   2-phosphonatoglycolate(3-) + Water → glycolate + hydrogenphosphate  (cytosol)
   Genes: ECP02994384_RS19570
   MetaNetX MNXR4193

14. (R,R)-tartrate carboxy-lyase (D-glycerate-forming), irreversible (TARCGLYLi)
   proton + L-tartrate → Carbon dioxide + D-glycerate  (cytosol)
   Genes: ECP02994384_RS10525 and ECP02994384_RS10525

15. L(+)-tartrate dehydratase (TARTD), EC 4.2.1.32
   L-tartrate → Water + Oxaloacetate  (cytosol)
   Genes: ECP02994384_RS17565 or ECP02994384_RS17560
   MetaNetX MNXR8544

16. tartrate dehydrogenase (TARTRDH), EC 1.1.1.93
   Nicotinamide adenine dinucleotide + L-tartrate ⇌ proton + Nicotinamide adenine dinucleotide - reduced + Oxaloglycolate  (cytosol)
   Genes: ECP02994384_RS10525 and ECP02994384_RS10525
   MetaNetX MNXR93883

17. meso-Tartaric acid:NAD+ oxidoreductase (TARTRDH2), EC 1.1.1.93
   Nicotinamide adenine dinucleotide + meso-Tartrate ⇌ proton + Nicotinamide adenine dinucleotide - reduced + Oxaloglycolate  (cytosol)
   Genes: ECP02994384_RS10525 and ECP02994384_RS10525
   MetaNetX MNXR7120

Genes: ECP02994384_RS08595, ECP02994384_RS08580, ECP02994384_RS08585, ECP02994384_RS08590, ECP02994384_RS08705, ECP02994384_RS22450, ECP02994384_RS22440, ECP02994384_RS22445, ECP02994384_RS22460, ECP02994384_RS08315, ECP02994384_RS03010, 1116039.3.3392_45.peg, 1116039.3.4571_44.peg, ECP02994384_RS17110, ECP02994384_RS17105, ECP02994384_RS17100, ECP02994384_RS03015, ECP02994384_RS15790, ECP02994384_RS16115, ECP02994384_RS19570, ECP02994384_RS10525, ECP02994384_RS17565, ECP02994384_RS17560, ECP02994384_RS03020, ECP02994384_RS17900